NAD Metabolism in an organism or community that the file does not name
Subsystem of GCF_000011065.1-checkpoint (canc1993/cheshire-gapfilling), a genome-scale metabolic model of an organism or community that the file does not name. It holds 5 reactions and 4 genes.
The model file names no subsystems; reactions are grouped by the subsystem or pathway that their identifiers have in BiGG, VMH, KEGG or MetaCyc, so a group may be only a fragment of its pathway.

reaction | equation | compartment | EC | gene rule | PMID
Nicotinate-mononucleotide adenylyltransferase | ATP + Deamino-NAD+ + L-Glutamine + H2O → AMP + L-Glutamate + H+ + NAD+ + Diphosphate | cytosol | 6.3.5.1 | NP_809118.1 | -
Nicotinamide ribonucleotide phosphohydrolase | H2O + NMN → Phosphate + N Ribosylnicotinamide C11H15N2O5 | cytosol | 3.1.3.5 | G_NP_810149_1 or NP_811353.1 | -
Purine nucleoside phosphorylase | Phosphate + N Ribosylnicotinamide C11H15N2O5 ⇌ H+ + Nicotinamide + Alpha-D-Ribose 1-phosphate | cytosol | 2.4.2.1 | NP_810794.1 | -
Nucleotide phosphatase | H+ + Nicotinate + Alpha-D-Ribose 1-phosphate → Phosphate + Nicotinate D-ribonucleoside | cytosol | 2.4.2.1 | NP_810794.1 | -
Nicotinate D-ribonucleotide synthase (ATP) | ATP + Nicotinate D-ribonucleoside → ADP + H+ + Nicotinate D-ribonucleotide | cytosol | 2.7.1.173 | G_NP_810149_1 or NP_811353.1 | -